One subsystem of C_comes_ATCC27758 (cumbof/muODE), a genome-scale metabolic model of an organism or community that the file does not name: 3 reactions and 1 gene.

- H2O + Allantoin -> Allantoate in the cytosol. Allantoin amidohydrolase (EC 3.5.2.5), encoded by NZ_DS499546_1_13.
- H2O + (R)-Allantoin -> Allantoate in the cytosol. Allantoin amidohydrolase (EC 3.5.2.5), encoded by NZ_DS499546_1_13.
- H2O + (S)-(+)-allantoin -> Allantoate in the cytosol. (S)(+)-Allantoin amidohydrolase (EC 3.5.2.5), encoded by NZ_DS499546_1_13.

Subsystem: allantoin degradation to ureidoglycolate II (ammonia producing)